The Consensus Genome-Scale Metabolic Model of Yeast (hongzhonglu/digital_cell_course): genome-scale metabolic model of Saccharomyces cerevisiae S288C
File BY4741_Unstressed_1784042189_BY67.xml in the GitHub repository hongzhonglu/digital_cell_course.

The model has 2415 reactions, 2169 metabolites and 738 genes. Metabolites by compartment: cytoplasm 702, extracellular 278, endoplasmic reticulum membrane 228, mitochondrion 206, mitochondrial membrane 121, lipid particle 117, endoplasmic reticulum 98, cell envelope 85, nucleus 75, vacuolar membrane 62, Golgi membrane 62, Golgi 58, peroxisome 40, vacuole 37.

Subsystems (reactions, genes):
- Exchange reaction: 273, 0
- Transport [c, e]: 199, 79
- SLIME reaction: 188, 0
- Inositol phosphate metabolism: 159, 16
- Transport [c, m]: 109, 23
- Glycerophospholipid metabolism: 93, 15
- Transport [erm, lp]: 78, 0
- Transport [c, erm]: 72, 3
- Glycerolipid metabolism: 71, 21
- Purine metabolism: 63, 43
- Transport [ce, erm]: 52, 1
- Transport [c, n]: 49, 0
- Pyrimidine metabolism: 41, 31
- Transport [er, g]: 40, 0
- Transport [erm, vm]: 40, 0
- Transport [c, lp]: 34, 0
- Transport [c, v]: 33, 8
- Transport [erm, gm]: 32, 1
- Transport [c, ce]: 30, 5
- Transport [erm, mm]: 30, 0
- Transport [c, p]: 28, 1
- Transport [c, er]: 27, 3
- tRNA metabolism: 26, 28
- Glycolysis / gluconeogenesis: 25, 42
- Glycine, serine and threonine metabolism: 25, 21
- Cysteine and methionine metabolism: 23, 25
- Valine, leucine and isoleucine metabolism: 22, 11
- Phenylalanine, tyrosine and tryptophan biosynthesis: 21, 14
- Fatty acid biosynthesis: 21, 10
- Steroid biosynthesis: 21, 16
- Arginine and proline metabolism: 20, 12
- Biosynthesis of unsaturated fatty acids: 20, 6
- Alanine, aspartate and glutamate metabolism: 15, 18
- Pentose phosphate pathway: 15, 20
- Citrate cycle (TCA cycle): 15, 22
- Transport [c, g]: 14, 2
- Transport [c, vm]: 14, 1
- Transport [c, mm]: 14, 0
- Folate biosynthesis: 13, 9
- Sulfur metabolism: 13, 12
- Pyruvate metabolism: 13, 19
- Terpenoid backbone biosynthesis: 13, 9
- Riboflavin metabolism: 12, 13
- Oxidative phosphorylation: 12, 55
- Fatty acid ester pathway: 12, 15
- Tryptophan metabolism: 11, 11
- Porphyrin and chlorophyll metabolism: 11, 19
- Histidine metabolism: 10, 7
- Pantothenate and coa biosynthesis: 10, 10
- Dipeptidases: 10, 2
- Starch and sucrose metabolism: 9, 21
- Tyrosine metabolism: 9, 7
- Growth: 9, 0
- Lysine metabolism: 8, 10
- Complex alcohol metabolism: 8, 9
- Glutathione metabolism: 8, 16
- Thiamine metabolism: 8, 5
- Nicotinate and nicotinamide metabolism: 8, 14
- Transport [erm, n]: 8, 0
- Transport [vm, gm]: 8, 0
- Transport [vm, ce]: 8, 0
- Sphingolipid metabolism: 7, 2
- One carbon pool by folate: 7, 4
- Arginine biosynthesis: 7, 6
- Glyoxylate and dicarboxylate metabolism: 7, 3
- Fructose and mannose metabolism: 6, 7
- N-glycan biosynthesis: 6, 17
- Alternate carbon metabolism: 6, 3
- Arachidonic acid metabolism: 6, 1
- Galactose metabolism: 6, 3
- Transport [c, gm]: 6, 0
- Transport [m, mm]: 6, 3
- Ubiquinone and other terpenoid-quinone biosynthesis: 5, 3
- Pentose and glucuronate interconversions: 5, 1
- Transport [erm, er]: 5, 1
- Transport [p, m]: 5, 0
- Beta-alanine metabolism: 4, 3
- Amino sugar and nucleotide sugar metabolism: 4, 4
- Vitamin b6 metabolism: 3, 3
- Cyclic nucleotide metabolism: 3, 1
- Phenylalanine metabolism: 3, 5
- Glycosylphosphatidylinositol (gpi)-anchor biosynthesis: 3, 4
- C5-branched dibasic acid metabolism: 3, 1
- Nitrogen metabolism: 3, 0
- Butanoate metabolism: 2, 3
- Fatty acid degradation: 2, 1
- Carnitine metabolism: 2, 1
- Cellular response to anaerobic conditions: 2, 1
- Superoxide metabolism: 2, 2
- Taurine and hypotaurine metabolism: 2, 0
- Biotin metabolism: 1, 0
- Propanoate metabolism: 1, 0
- Transport [m, v]: 1, 2
- DNA repair: 1, 1

Biomass reaction biomass pseudoreaction: 55.3 ATP + 55.3 H2O + lipid + protein + carbohydrate + RNA + DNA + cofactor + ion => 55.3 ADP + biomass + 55.3 H+ + 55.3 phosphate